One subsystem of 698959.3 (emmamglass/bacterialvaginosis_interactions), a genome-scale metabolic model of Gardnerella pickettii 00703C2mash: 20 reactions and 2 genes.
The model file names no subsystems; reactions are grouped by the subsystem or pathway that their identifiers have in BiGG, VMH, KEGG or MetaCyc, so a group may be only a fragment of its pathway.
The model names genes by KEGG entries, such as gvg:HMPREF0421_20841. These are probably homologs, not this organism's own genes.

1. Trichloroethanol:NAD+ oxidoreductase, EC 1.1.1.1
   Chloral hydrate + NADH + H+ <-> Trichloroethanol + H2O + NAD  (cytosol)
   Genes: gvg:HMPREF0421_20841

2. glutathione-S-transferase, EC 2.5.1.18
   2,3-Epoxyaflatoxin B1 + GSH <-> Aflatoxin B1exo-8,9-epoxide-GSH  (cytosol)
   Genes: abs:AZOBR_p1130155

3. 1,1-Dichloroethylene-Epoxide:Glutathione S-(Chloroepoxyethyl)Transferase [2-(S-Glutathionyl)Acetyl-Chloride-Forming], EC 2.5.1.18
   2,2-Dichlorooxirane + GSH <-> 2-(S-Glutathionyl)acetyl chloride + H+ + Cl-  (cytosol)
   Genes: abs:AZOBR_p1130155

4. Trichloroethene:Glutathione S-(1,2-Dichlorovinyl)Transferase, EC 2.5.1.18
   TCE + GSH <-> DCVG + H+ + Cl-  (cytosol)
   Genes: abs:AZOBR_p1130155

5. 2-(S-Glutathionyl)Acetyl-Chloride:Glutathione 2-(S-Glutathionyl)Acetyltransferase, EC 2.5.1.18
   GSH + 2-(S-Glutathionyl)acetyl chloride <-> 2-(S-Glutathionyl)acetyl glutathione + H+ + Cl-  (cytosol)
   Genes: abs:AZOBR_p1130155

6. Chloroacetyl-Chloride:Glutathione S-Chloroacetyltransferase, EC 2.5.1.18
   Chloroacetyl chloride + GSH <-> S-(2-Chloroacetyl)glutathione + H+ + Cl-  (cytosol)
   Genes: abs:AZOBR_p1130155

7. 1-Nitro-5-Hydroxy-6-Glutathionyl-5,6-Dihydronaphthalene Glutathione-Lyase (Epoxide-Forming), EC 2.5.1.18
   1-Nitronaphthalene-5,6-oxide + GSH <-> 1-Nitro-5-hydroxy-6-glutathionyl-5,6-dihydronaphthalene  (cytosol)
   Genes: abs:AZOBR_p1130155

8. 1-Nitro-7-Hydroxy-8-Glutathionyl-7,8-Dihydronaphthalene Glutathione-Lyase (Epoxide-Forming), EC 2.5.1.18
   1-Nitronaphthalene-7,8-oxide + GSH <-> 1-Nitro-7-hydroxy-8-glutathionyl-7,8-dihydronaphthalene  (cytosol)
   Genes: abs:AZOBR_p1130155

9. 2,3-Dihydro-2-S-Glutathionyl-3-Hydroxy Bromobenzene Glutathione-Lyase (Epoxide-Forming), EC 2.5.1.18
   Bromobenzene-2,3-oxide + GSH <-> 2,3-Dihydro-2-S-glutathionyl-3-hydroxy bromobenzene  (cytosol)
   Genes: abs:AZOBR_p1130155

10. 7,8-dihydro-7-hydroxy-8-S-glutathionyl-benzo[a]pyrene hydrolase, EC 2.5.1.18
   Benzo[a]pyrene-cis-7,8-dihydrodiol + GSH <-> 7,8-Dihydro-7-hydroxy-8-S-glutathionyl-benzo[a]pyrene + H2O  (cytosol)
   Genes: abs:AZOBR_p1130155

11. (1S)-Hydroxy-(2S)-Glutathionyl-1,2-Dihydronaphthalene Glutathione-Lyase (Epoxide-Forming), EC 2.5.1.18
   (1S,2R)-Naphthalene epoxide + GSH <-> (1S)-Hydroxy-(2S)-glutathionyl-1,2-dihydronaphthalene  (cytosol)
   Genes: abs:AZOBR_p1130155

12. S-(2,2-Dichloro-1-Hydroxy)Ethyl-Glutathione 2,2-Dichloroacetaldehyde-Lyase (Glutathione-Forming), EC 2.5.1.18
   2,2-Dichloroacetaldehyde + GSH <-> S-(2,2-Dichloro-1-hydroxy)ethyl glutathione  (cytosol)
   Genes: abs:AZOBR_p1130155

13. 4,5-Dihydro-4-Hydroxy-5-S-Glutathionyl-Benzo[A]Pyrene Glutathione-Lyase (Epoxide-Forming), EC 2.5.1.18
   Benzo[a]pyrene-4,5-oxide + GSH <-> 4,5-Dihydro-4-hydroxy-5-S-glutathionyl-benzo[a]pyrene  (cytosol)
   Genes: abs:AZOBR_p1130155

14. 2-Bromoacetaldehyde:Glutathione S-(Formylmethyl)Transferase, EC 2.5.1.18
   2-Bromoacetaldehyde + GSH <-> HBr + S-(Formylmethyl)glutathione + H+  (cytosol)
   Genes: abs:AZOBR_p1130155

15. 1,2-Dibromoethane:Glutathione Ethylenetransferase, EC 2.5.1.18
   1,2-Dibromoethane + GSH <-> Glutathione episulfonium ion + H+ + 2 HBr  (cytosol)
   Genes: abs:AZOBR_p1130155

16. (1R)-Glutathionyl-(2R)-Hydroxy-1,2-Dihydronaphthalene Glutathione-Lyase (Epoxide-Forming), EC 2.5.1.18
   GSH + (1S,2R)-Naphthalene epoxide <-> (1R)-Glutathionyl-(2R)-hydroxy-1,2-dihydronaphthalene  (cytosol)
   Genes: abs:AZOBR_p1130155

17. 3,4-Dihydro-3-Hydroxy-4-S-Glutathionyl Bromobenzene Glutathione-Lyase (Epoxide-Forming), EC 2.5.1.18
   Bromobenzene-3,4-oxide + GSH <-> 3,4-Dihydro-3-hydroxy-4-S-glutathionyl bromobenzene  (cytosol)
   Genes: abs:AZOBR_p1130155

18. 1-Nitro-5-Glutathionyl-6-Hydroxy-5,6-Dihydronaphthalene Glutathione-Lyase (Epoxide-Forming), EC 2.5.1.18
   GSH + 1-Nitronaphthalene-5,6-oxide <-> 1-Nitro-5-glutathionyl-6-hydroxy-5,6-dihydronaphthalene  (cytosol)
   Genes: abs:AZOBR_p1130155

19. (1R)-Hydroxy-(2R)-Glutathionyl-1,2-Dihydronaphthalene Glutathione-Lyase (Epoxide-Forming), EC 2.5.1.18
   (1R,2S)-Naphthalene epoxide + GSH <-> (1R)-Hydroxy-(2R)-glutathionyl-1,2-dihydronaphthalene  (cytosol)
   Genes: abs:AZOBR_p1130155

20. 1-Nitro-7-Glutathionyl-8-Hydroxy-7,8-Dihydronaphthalene Glutathione-Lyase (Epoxide-Forming), EC 2.5.1.18
   GSH + 1-Nitronaphthalene-7,8-oxide <-> 1-Nitro-7-glutathionyl-8-hydroxy-7,8-dihydronaphthalene  (cytosol)
   Genes: abs:AZOBR_p1130155

Subsystem: Metabolism of xenobiotics by cytochrome P450